ModelinRefCondition_dgdg160_c (bgoli/cbmpy-dev): Starch and sucrose metabolism
Organism: an organism or community that the file does not name
3 reactions.
The model file names no subsystems; reactions are grouped by the subsystem or pathway that their identifiers have in BiGG, VMH, KEGG or MetaCyc, so a group may be only a fragment of its pathway.

- Glycerol 3-phosphate + ADPglucose => ADP + H+ + 2-(beta-D-Glucosyl)-sn-glycerol 3-phosphate in the cytosol. glucosylglycerol-phosphate synthase (EC 2.4.1.213), no gene assigned.
- H2O + 2-(beta-D-Glucosyl)-sn-glycerol 3-phosphate => Phosphate + 2-(beta-D-Glucosyl)-sn-glycerol in the cytosol. glucosylglycerol 3-phosphatase (EC 3.1.3.69), no gene assigned.
- H2O + Maltose => 2 D-Glucose in the cytosol. alpha-glucosidase (EC 3.2.1.20), no gene assigned.